AGORA2 Lactobacillus gasseri K7: Reactions with no subsystem
Organism: Lactobacillus gasseri K7
4 reactions and 1 gene.

reaction | equation | compartment | EC | gene rule | PMID
R_6OH_WARF_GLC_GLCAASE: R-6-Hydroxywarfarin Glucuronate beta-glucuronidase | R-6-Hydroxywarfarin Glucuronate + H2O -> R-6-Hydroxywarfarin + D-glucuronate + 2 H+ | cytoplasm | - | 1334627.3.617_56.peg | -
R_7OH_WARF_GLC_GLCAASE: R-7-Hydroxy Warfarin Glucuronate beta-glucuronidase | R-7-Hydroxy Warfarin Glucuronate + H2O -> R-7-Hydroxywarfarin + D-glucuronate + 2 H+ | cytoplasm | - | 1334627.3.617_56.peg | -
R_8OH_WARF_GLC_GLCAASE: R-8-Hydroxywarfarin Glucuronate beta-glucuronidase | R-8-Hydroxywarfarin Glucuronate + H2O -> R-8-Hydroxywarfarin + D-glucuronate + 2 H+ | cytoplasm | - | 1334627.3.617_56.peg | -
bio1 | 0.0030965 10-Formyltetrahydrofolate + 0.0030965 2-Demethylmenaquinone 8 + 0.0030965 5-Methyltetrahydrofolate + 0.0030965 acyl carrier protein + 0.025011 Peptidoglycan polymer (n subunits) + 0.0030965 Adenosylcobalamin + 0.42793 L-alanine + 0.0030965 S-Adenosyl-L-methionine + 0.2467 L-arginine + 0.20083 L-asparagine + 0.20083 L-aspartate + 40.1102 ATP + 0.0030965 calcium(2+) + 0.0030965 Chloride + 0.010648 cardiolipin (tetraoctadecanoyl, n-C18:0) + 0.010648 cardiolipin (14-methyl-hexadecanoyl, anteiso-C17) + 0.010648 cardiolipin (15-methyl-hexadecanoyl, iso-C17) + 0.0030965 CoA + 0.0030965 Co2+ + 0.084104 CTP + 0.0030965 Cu2+ + 0.076147 L-cysteine + 0.020894 dATP + 0.011152 dCTP + 0.011152 dGTP + DNA replication + 0.020894 dTTP + 0.0030965 FAD + 0.0030965 Fe2+ + 0.0030965 Fe3+ + 0.21909 L-glutamine + 0.21909 L-glutamate + 0.50987 Glycine + 0.001806 glycerol teichoic acid (n=45), linked, unsubstituted + 0.001806 glycerol teichoic acid (n=45), linked, D-ala substituted + 0.001806 glycerol teichoic acid (n=45), linked, glucose substituted + 0.0030965 Reduced glutathione + 0.13541 GTP + 35.5403 H2O + 0.079264 L-histidine + 0.2418 L-isoleucine + 0.0030965 potassium + 0.37539 L-leucine + 0.28544 L-lysine + 0.1278 L-methionine + 0.0030965 magnesium + 0.0030965 Mn2+ + 0.0030965 Menaquinone 8 + 0.0030965 NAD+ + 0.0030965 NADP+ + 0.010648 phosphatidylethanolamine (dioctadecanoyl, n-C18:0) + 0.010648 Phosphatidylethanolamine (14-methyl-hexadecanoyl, anteiso-C17) + 0.010648 Phosphatidylethanolamine (15-methyl-hexadecanoyl, iso-C17) + 0.010648 Phosphatidylglycerol (dioctadecanoyl, n-C18:0) + 0.010648 Phosphatidylglycerol (14-methyl-hexadecanoyl, anteiso-C17) + 0.010648 Phosphatidylglycerol (15-methyl-hexadecanoyl, iso-C17) + 0.15452 L-phenylalanine + 0.0030965 Protoheme + 0.18435 L-proline + Protein biosynthesis + 0.0030965 Putrescine + 0.0030965 Pyridoxal 5-phosphate + 0.0030965 Ubiquinone-8 + 0.0030965 Riboflavin + RNA transcription + 0.17946 L-serine + 0.0030965 Siroheme + 0.0030965 sulfate + 0.0030965 Spermidine + 0.001885 minor teichoic acid (acetylgalactosamine glucose phosphate, n=30) + 0.0030965 5,6,7,8-Tetrahydrofolate + 0.0030965 Thiamine diphosphate + 0.21107 L-threonine + 0.047202 L-tryptophan + 0.12068 L-tyrosine + 0.025011 Undecaprenyl diphosphate + 0.090832 UTP + 0.35223 L-valine + 0.0030965 Zinc -> 0.025011 Peptidoglycan polymer (n-1 subunits) + 40 ADP + 0.0030965 apoprotein + Produced biomass + 0.0030965 Cobinamide + 0.0030965 5,6-Dimethylbenzimidazole + 40 H+ + 39.9969 phosphate + 0.48461 Diphosphate | cytoplasm | - | - | -